Pathway: RNA polymerase - Escherichia coli O44:H18 042 (EAEC)
KEGG pathway elo03020
Organism: Escherichia coli O44:H18 042 (EAEC) (Prokaryotes > Bacteria > Enterobacteria > Escherichia)
The steps and any description are KEGG's general ones. This genome's genes are matched to them by orthology.
Class: Genetic Information Processing > Transcription

## Genes
* rpoB (EC042_4354): DNA-directed RNA polymerase, beta-subunit [K03043; EC 2.7.7.6]
* rpoC (EC042_4355): DNA-directed RNA polymerase, beta'-subunit [K03046; EC 2.7.7.6]
* rpoA (EC042_3571): DNA-directed RNA polymerase alpha chain [K03040; EC 2.7.7.6]
* rpoZ (EC042_3982): DNA-directed RNA polymerase omega chain [K03060; EC 2.7.7.6]
